# Arginine and proline metabolism - Helicobacter pylori J99
KEGG pathway hpj00330
Organism: Helicobacter pylori J99 (Prokaryotes > Bacteria > Campylobacterota > Helicobacter)
Genes are placed on KEGG's reference pathway by orthology. The organism may not use every step.
Class: Metabolism > Amino acid metabolism

Proline degradation, proline => glutamate (module M00970, complete in this genome)
1. L-Proline => (S)-1-Pyrroline-5-carboxylate. L-Proline + Quinone <=> (S)-1-Pyrroline-5-carboxylate + Hydroquinone (R01253, EC 1.5.5.2). Catalysed by RHH-type transcriptional regulator, proline utilization regulon repressor / proline dehydrogenase / delta 1-pyrroline-5-carboxylate dehydrogenase: putA (jhp_0048).
2. (S)-1-Pyrroline-5-carboxylate <=> L-Glutamate 5-semialdehyde. L-Glutamate 5-semialdehyde <=> (S)-1-Pyrroline-5-carboxylate + H2O (R03314). Non-enzymatic.
3. L-Glutamate 5-semialdehyde => L-Glutamate. L-Glutamate 5-semialdehyde + NADP+ + H2O <=> L-Glutamate + NADPH + H+ (R13148, EC 1.2.1.88). Catalysed by RHH-type transcriptional regulator, proline utilization regulon repressor / proline dehydrogenase / delta 1-pyrroline-5-carboxylate dehydrogenase: putA.

Polyamine biosynthesis, arginine => agmatine => putrescine => spermidine (module M00133, partly present)
1. L-Arginine => Agmatine. L-Arginine <=> Agmatine + CO2 (R00566, EC 4.1.1.19). Catalysed by arginine decarboxylase: speA (jhp_0962).
2. Agmatine => Putrescine. Reaction R01157. No gene is listed for this step.
3. New starting compound: S-Adenosyl-L-methionine => S-Adenosylmethioninamine. Reaction R00178. No gene is listed for this step.
4. S-Adenosylmethioninamine + Putrescine => Spermidine. S-Adenosylmethioninamine + Putrescine <=> 5'-Methylthioadenosine + Spermidine (R01920, EC 2.5.1.16). Catalysed by spermidine synthase: speE (jhp_0771).

Further reactions
* (S)-1-Pyrroline-5-carboxylate <=> L-Proline. L-Proline + NADP+ <=> (S)-1-Pyrroline-5-carboxylate + NADPH + H+ (R01251, EC 1.5.1.2). Catalysed by pyrroline-5-carboxylate reductase: proC (jhp_1085).
* (S)-1-Pyrroline-5-carboxylate <=> L-Proline. L-Proline + NAD+ <=> (S)-1-Pyrroline-5-carboxylate + NADH + H+ (R01248, EC 1.5.1.2). Catalysed by pyrroline-5-carboxylate reductase: proC.
* L-Arginine => L-Ornithine. L-Arginine + H2O <=> L-Ornithine + Urea (R00551, EC 3.5.3.1). Catalysed by arginase: rocF (jhp_1427).
* 4-Guanidinobutanamide => 4-Guanidinobutanoate. 4-Guanidinobutanamide + H2O <=> 4-Guanidinobutanoate + Ammonia (R03180, EC 3.5.1.4). Catalysed by amidase: amiE (jhp_0279).
* Agmatine => N-Carbamoylputrescine. Agmatine + H2O <=> N-Carbamoylputrescine + Ammonia (R01416, EC 3.5.3.12). Catalysed by agmatine deiminase: jhp_0042.
* N-Carbamoylputrescine => Putrescine. N-Carbamoylputrescine + H2O <=> Putrescine + CO2 + Ammonia (R01152, EC 3.5.1.53). Catalysed by N-carbamoylputrescine amidase: jhp_0694.
* Agmatine => N1-[(S)-3-amino-3-carboxypropyl]agmatine. N1-[(S)-3-amino-3-carboxypropyl]agmatine + NADP+ + H2O <=> Agmatine + L-Aspartate 4-semialdehyde + NADPH + H+ (R13291, EC 1.5.1.55). Catalysed by carboxyaminopropylagmatine dehydrogenase: jhp_1400.
* N1-[(S)-3-amino-3-carboxypropyl]agmatine => N1-(3-Aminopropyl)agmatine. N1-[(S)-3-amino-3-carboxypropyl]agmatine <=> N1-(3-Aminopropyl)agmatine + CO2 (R13284, EC 4.1.1.127). Catalysed by carboxyaminopropylagmatine decarboxylase: nspC (jhp_0018).
* L-Glutamate 5-semialdehyde => L-Glutamate. L-Glutamate 5-semialdehyde + NAD+ + H2O <=> L-Glutamate + NADH + H+ (R00245, EC 1.2.1.88). Catalysed by RHH-type transcriptional regulator, proline utilization regulon repressor / proline dehydrogenase / delta 1-pyrroline-5-carboxylate dehydrogenase: putA.
* (S)-1-Pyrroline-5-carboxylate => L-Glutamate. (S)-1-Pyrroline-5-carboxylate + NAD+ + 2 H2O <=> L-Glutamate + NADH + H+ (R00707, EC 1.2.1.88). Catalysed by RHH-type transcriptional regulator, proline utilization regulon repressor / proline dehydrogenase / delta 1-pyrroline-5-carboxylate dehydrogenase: putA.
* L-1-Pyrroline-3-hydroxy-5-carboxylate => Hydroxyproline. Hydroxyproline + NAD+ <=> L-1-Pyrroline-3-hydroxy-5-carboxylate + NADH + H+ (R03291, EC 1.5.1.2). Catalysed by pyrroline-5-carboxylate reductase: proC.
* L-1-Pyrroline-3-hydroxy-5-carboxylate => Hydroxyproline. Hydroxyproline + NADP+ <=> L-1-Pyrroline-3-hydroxy-5-carboxylate + NADPH + H+ (R03293, EC 1.5.1.2). Catalysed by pyrroline-5-carboxylate reductase: proC.
* L-4-Hydroxyglutamate semialdehyde => L-erythro-4-Hydroxyglutamate. L-erythro-4-Hydroxyglutamate + NADH + H+ <=> L-4-Hydroxyglutamate semialdehyde + NAD+ + H2O (R05051, EC 1.2.1.88). Catalysed by RHH-type transcriptional regulator, proline utilization regulon repressor / proline dehydrogenase / delta 1-pyrroline-5-carboxylate dehydrogenase: putA.
* L-erythro-4-Hydroxyglutamate => (4R)-4-Hydroxy-2-oxoglutarate. L-erythro-4-Hydroxyglutamate + 2-Oxoglutarate <=> (4R)-4-Hydroxy-2-oxoglutarate + L-Glutamate (R05052, EC 2.6.1.1). Catalysed by aspartate aminotransferase: aspB (jhp_0615).
* L-1-Pyrroline-3-hydroxy-5-carboxylate => L-erythro-4-Hydroxyglutamate. L-1-Pyrroline-3-hydroxy-5-carboxylate + NAD+ + 2 H2O <=> L-erythro-4-Hydroxyglutamate + NADH + H+ (R04444, EC 1.2.1.88). Catalysed by RHH-type transcriptional regulator, proline utilization regulon repressor / proline dehydrogenase / delta 1-pyrroline-5-carboxylate dehydrogenase: putA.
* L-1-Pyrroline-3-hydroxy-5-carboxylate => L-erythro-4-Hydroxyglutamate. L-1-Pyrroline-3-hydroxy-5-carboxylate + NADP+ + 2 H2O <=> L-erythro-4-Hydroxyglutamate + NADPH + H+ (R04445, EC 1.2.1.88). Catalysed by RHH-type transcriptional regulator, proline utilization regulon repressor / proline dehydrogenase / delta 1-pyrroline-5-carboxylate dehydrogenase: putA.

Modules complete in this genome
* Proline degradation, proline => glutamate (M00970)
